A KEGG organism pathway
Organism: Acinetobacter sp. ASP199 (Prokaryotes > Bacteria > other Gammaproteobacteria > Acinetobacter)
Genes are placed on KEGG's reference pathway by orthology. The organism may not use every step.
Only part of this genome's gene assignments is listed here.

Genes
  cysE (IHE35_05770): serine O-acetyltransferase [K00640; EC 2.3.1.30]

Name of this pathway: Exopolysaccharide biosynthesis - Acinetobacter sp. ASP199
KEGG pathway acaq00543
Class: Metabolism > Glycan biosynthesis and metabolism
